One subsystem of Mergem of CHO translated to metanetx (mergem v1.1.0) (natJimenez/eukaryo_methods), a genome-scale metabolic model of an organism or community that the file does not name: 12 reactions and 3 genes.

- L-thyroxine + a reduced two electron carrier -> 3,3',5'-triiodo-L-thyronine + iodide + an oxidized electron carrier + H+ in the cytosol. L-thyroxine 5-deiodinase, encoded by gp_EGV__NINE____NINE____SEVEN____FOUR____EIGHT______FOUR____SIX______ONE__.
- 3,3',5'-triiodo-L-thyronine + a reduced two electron carrier -> 3,3'-diiodothyronine + iodide + an oxidized electron carrier + H+ in the cytosol. 3,3',5'-triiodo-L-thyronine 5'-deiodinase, encoded by gp_EGW__ZERO____FIVE____EIGHT____ONE____NINE______FOUR____SIX______ONE__ or gp_EGV__NINE____NINE____SEVEN____FOUR____EIGHT______FOUR____SIX______ONE__ or gp_EGV__NINE____ONE____SEVEN____THREE____SEVEN______FOUR____SIX______ONE__.
- 3,3'-diiodothyronine + a reduced two electron carrier -> 3-monoiodothyronine + an oxidized electron carrier + iodide + H+ in the cytosol. 3,3'-diiodothyronine 3'-deiodinase, no gene assigned.
- 3-monoiodothyronine + a reduced two electron carrier -> L-thyronine + an oxidized electron carrier + iodide + H+ in the cytosol. RXN-12031, no gene assigned.
- 3,3'-diiodothyronine + a reduced two electron carrier -> 3'-monoiodothyronine + an oxidized electron carrier + iodide + H+ in the cytosol. 3,3'-diiodothyronine 3-deiodinase, no gene assigned.
- 3'-monoiodothyronine + a reduced two electron carrier -> L-thyronine + an oxidized electron carrier + iodide + H+ in the cytosol. 3'-momoiodothyronine 3'-deiodinase, no gene assigned.
- 3,3',5'-triiodo-L-thyronine + a reduced two electron carrier -> 3',5'-diiodothyronine + an oxidized electron carrier + iodide + H+ in the cytosol. RXN-12036, no gene assigned.
- 3',5'-diiodothyronine + a reduced two electron carrier -> 3'-monoiodothyronine + an oxidized electron carrier + iodide + H+ in the cytosol. 3',5'-diiodothyronine 5'-deiodinase, encoded by gp_EGW__ZERO____FIVE____EIGHT____ONE____NINE______FOUR____SIX______ONE__ or gp_EGV__NINE____NINE____SEVEN____FOUR____EIGHT______FOUR____SIX______ONE__ or gp_EGV__NINE____ONE____SEVEN____THREE____SEVEN______FOUR____SIX______ONE__.
- L-thyroxine + a reduced two electron carrier -> 3,5,3'-triiodo-L-thyronine + iodide + an oxidized electron carrier + H+ in the cytosol. L-thyroxine 5'-deiodinase, encoded by gp_EGW__ZERO____FIVE____EIGHT____ONE____NINE______FOUR____SIX______ONE__ or gp_EGV__NINE____ONE____SEVEN____THREE____SEVEN______FOUR____SIX______ONE__ or gp_EGV__NINE____NINE____SEVEN____FOUR____EIGHT______FOUR____SIX______ONE__.
- 3,5,3'-triiodo-L-thyronine + a reduced two electron carrier -> 3,3'-diiodothyronine + iodide + an oxidized electron carrier + H+ in the cytosol. 3,5,3'-triodo-L-thyronine 5-deiodinase, encoded by gp_EGV__NINE____NINE____SEVEN____FOUR____EIGHT______FOUR____SIX______ONE__.
- 3,5,3'-triiodo-L-thyronine + a reduced two electron carrier -> 3,5-diiodothyronine + an oxidized electron carrier + iodide + H+ in the cytosol. 3,5,3'-triiodo-L-thyronine 3'-deiodinase, no gene assigned.
- 3,5-diiodothyronine + a reduced two electron carrier -> 3-monoiodothyronine + an oxidized electron carrier + iodide + H+ in the cytosol. 3,5-diiodothyronine 5-deiodinase, encoded by gp_EGV__NINE____NINE____SEVEN____FOUR____EIGHT______FOUR____SIX______ONE__.

Subsystem: thyroid hormone metabolism I (via deiodination)